Cardiolipin Biosynthesis CL(12:0/i-14:0/i-16:0/17:0) (SMP0268170)

Organism: Mus musculus
Category: Metabolite Pathway / Metabolic

Description:
Cardiolipin (CL) is an important component of the inner mitochondrial membrane where it constitutes about 20% of the total lipid composition. It is essential for the optimal function of numerous enzymes that are involved in mitochondrial energy metabolism (Wikipedia). Cardiolipin biosynthesis occurs mainly in the mitochondria, but there also exists an alternative synthesis route for CDP-diacylglycerol that takes place in the endoplasmic reticulum. This second route may supplement this pathway. All membrane-localized enzymes are coloured dark green in the image. First, dihydroxyacetone phosphate (or glycerone phosphate) from glycolysis is used by the cytosolic enzyme glycerol-3-phosphate dehydrogenase [NAD(+)] to synthesize sn-glycerol 3-phosphate. Second, the mitochondrial outer membrane enzyme glycerol-3-phosphate acyltransferase esterifies an acyl-group to the sn-1 position of sn-glycerol 3-phosphate to form 1-acyl-sn-glycerol 3-phosphate (lysophosphatidic acid or LPA). Third, the enzyme 1-acyl-sn-glycerol-3-phosphate acyltransferase converts LPA into phosphatidic acid (PA or 1,2-diacyl-sn-glycerol 3-phosphate) by esterifying an acyl-group to the sn-2 position of the glycerol backbone. PA is then transferred to the inner mitochondrial membrane to continue cardiolipin synthesis. Fourth, magnesium-dependent phosphatidate cytidylyltransferase catalyzes the conversion of PA into CDP-diacylglycerol. Fifth, CDP-diacylglycerol--glycerol-3-phosphate 3-phosphatidyltransferase synthesizes phosphatidylglycerophosphate (PGP). Sixth, phosphatidylglycerophosphatase and protein-tyrosine phosphatase dephosphorylates PGP to form phosphatidylglycerol (PG). Last, cardiolipin synthase catalyzes the synthesis of cardiolipin by transferring a phosphatidyl group from a second CDP-diacylglycerol to PG. It requires a divalent metal cation cofactor.

References:
PMID 3027100, PMID 3755721, PMID 3015943, PMID 1721057, PMID 16682971, PMID 16141072